Cardiolipin Biosynthesis CL(i-12:0/18:0/22:0/22:0) (SMP0239946)

Organism: Homo sapiens
Category: Metabolite Pathway / Metabolic

Reactions among these elements:
1. Dihydroxyacetone phosphate + NADH => Glycerol 3-phosphate + NAD; enzyme: Glycerol-3-phosphate dehydrogenase [NAD(+)], cytoplasmic (GPD1)
2. Isododecanoyl-CoA + Glycerol 3-phosphate => Coenzyme A + LysoPA(i-12:0/0:0); enzyme: Glycerol-3-phosphate acyltransferase (GPAM)

Proteins:
Glycerol-3-phosphate dehydrogenase [NAD(+)], cytoplasmic (GPD1, P21695); 1-Acyl-sn-glycerol-3-phosphate acyltransferase epsilon (AGPAT5, Q9NUQ2); Phosphatidate cytidylyltransferase 2 (CDS2, O95674); CDP-diacylglycerol--glycerol-3-phosphate 3-phosphatidyltransferase, mitochondrial (PGS1, Q32NB8); Phosphatidylglycerophosphatase and protein-tyrosine phosphatase 1 (PTPMT1, Q8WUK0); Cardiolipin synthase (CRLS1, Q9UJA2); Glycerol-3-phosphate acyltransferase

Genes in the diagram:
GPAM

Metabolites:
CDP-DG(22:0/22:0); Coenzyme A; Cytidine monophosphate; Cytidine triphosphate; Dihydroxyacetone phosphate; Glycerol 3-phosphate; Hydrogen Ion; Isododecanoyl-CoA; LysoPA(i-12:0/0:0); NAD; NADH; PG(16:0/16:0); Phosphate; Pyrophosphate; Stearoyl-CoA; Water

Summary:
Cardiolipin (CL) is an important component of the inner mitochondrial membrane where it constitutes about 20% of the total lipid composition. It is essential for the optimal function of numerous enzymes that are involved in mitochondrial energy metabolism (Wikipedia). Cardiolipin biosynthesis occurs mainly in the mitochondria, but there also exists an alternative synthesis route for CDP-diacylglycerol that takes place in the endoplasmic reticulum. This second route may supplement this pathway. All membrane-localized enzymes are coloured dark green in the image. First, dihydroxyacetone phosphate (or glycerone phosphate) from glycolysis is used by the cytosolic enzyme glycerol-3-phosphate dehydrogenase [NAD(+)] to synthesize sn-glycerol 3-phosphate. Second, the mitochondrial outer membrane enzyme glycerol-3-phosphate acyltransferase esterifies an acyl-group to the sn-1 position of sn-glycerol 3-phosphate to form 1-acyl-sn-glycerol 3-phosphate (lysophosphatidic acid or LPA). Third, the enzyme 1-acyl-sn-glycerol-3-phosphate acyltransferase converts LPA into phosphatidic acid (PA or 1,2-diacyl-sn-glycerol 3-phosphate) by esterifying an acyl-group to the sn-2 position of the glycerol backbone. PA is then transferred to the inner mitochondrial membrane to continue cardiolipin synthesis. Fourth, magnesium-dependent phosphatidate cytidylyltransferase catalyzes the conversion of PA into CDP-diacylglycerol. Fifth, CDP-diacylglycerol--glycerol-3-phosphate 3-phosphatidyltransferase synthesizes phosphatidylglycerophosphate (PGP). Sixth, phosphatidylglycerophosphatase and protein-tyrosine phosphatase dephosphorylates PGP to form phosphatidylglycerol (PG). Last, cardiolipin synthase catalyzes the synthesis of cardiolipin by transferring a phosphatidyl group from a second CDP-diacylglycerol to PG. It requires a divalent metal cation cofactor.

References:
PMID 16678169, PMID 21173190, PMID 22409430, PMID 18238778, PMID 24549054, PMID 7772607, PMID 14702039, PMID 17974005